One subsystem of D2R04 (sirno/niche_expansion_data), a genome-scale metabolic model of an organism or community that the file does not name: 4 reactions and 5 genes.
The model file names no subsystems; reactions are grouped by the subsystem or pathway that their identifiers have in BiGG, VMH, KEGG or MetaCyc, so a group may be only a fragment of its pathway.

1. Adenosine 5'-phosphosulfate reductase;, EC 1.8.4.10
   Adenosine 5'-phosphosulfate + Reduced thioredoxin -> AMP + 2 H+ + Sulfite + Oxidized thioredoxin  (cytosol)
   Genes: SEED_fig_6666666_289149_peg_1953

2. Sulfite reductase (NADPH2), EC 1.8.1.2
   5 H+ + 3 Nicotinamide adenine dinucleotide phosphate - reduced + Sulfite -> 3 H2O + Hydrogen sulfide + 3 Nicotinamide adenine dinucleotide phosphate  (cytosol)
   Genes: SEED_fig_6666666_289149_peg_1952 and SEED_fig_6666666_289149_peg_2418

3. FMNH2 dependent monooxygenase
   Reduced FMN + O2 + Taurine -> Aminoacetaldehyde + FMN + H+ + H2O + Sulfite  (cytosol)
   Genes: SEED_fig_6666666_289149_peg_2910

4. Aminoacetaldehyde oxidation
   Aminoacetaldehyde + H2O + Nicotinamide adenine dinucleotide -> Glycine + 2 H+ + Nicotinamide adenine dinucleotide - reduced  (cytosol)
   Genes: SEED_fig_6666666_289149_peg_2758

Genes: SEED_fig_6666666_289149_peg_2758, SEED_fig_6666666_289149_peg_1953, SEED_fig_6666666_289149_peg_2910, SEED_fig_6666666_289149_peg_1952, SEED_fig_6666666_289149_peg_2418

Subsystem: Sulfur metabolism